A KEGG organism pathway
Organism: Leisingera sp. M523 (Prokaryotes > Bacteria > Alphaproteobacteria > Leisingera)
Genes are placed on KEGG's reference pathway by orthology. The organism may not use every step.

[Reaction sequence 1]
Step 1: Acetyl-[acyl-carrier protein] + Malonyl-[acyl-carrier protein] => Acetoacetyl-[acp]. Acetyl-[acyl-carrier protein] + Malonyl-[acyl-carrier protein] <=> Acetoacetyl-[acp] + CO2 + Acyl-carrier protein (R04355, EC 2.3.1.179, 2.3.1.41). Catalysed by 3-oxoacyl-[acyl-carrier-protein] synthase I: fabB (K3557_15420); 3-oxoacyl-[acyl-carrier-protein] synthase II: fabF (K3557_07730).
Step 2: Acetoacetyl-[acp] => (3R)-3-Hydroxybutanoyl-[acyl-carrier protein]. (3R)-3-Hydroxybutanoyl-[acyl-carrier protein] + NADP+ <=> Acetoacetyl-[acp] + NADPH + H+ (R04533, EC 1.1.1.100). Catalysed by 3-oxoacyl-[acyl-carrier protein] reductase: fabG (K3557_07705), K3557_11265, K3557_19945.
Step 3: (3R)-3-Hydroxybutanoyl-[acyl-carrier protein] => But-2-enoyl-[acyl-carrier protein]. (3R)-3-Hydroxybutanoyl-[acyl-carrier protein] <=> But-2-enoyl-[acyl-carrier protein] + H2O (R04428, EC 4.2.1.59). Catalysed by 3-hydroxyacyl-[acyl-carrier protein] dehydratase / trans-2-decenoyl-[acyl-carrier protein] isomerase: fabA (K3557_15415); 3-hydroxyacyl-[acyl-carrier-protein] dehydratase: fabZ (K3557_09370).
Step 4: But-2-enoyl-[acyl-carrier protein] => Butyryl-[acp]. Butyryl-[acp] + NAD+ <=> But-2-enoyl-[acyl-carrier protein] + NADH + H+ (R04429, EC 1.3.1.9). Catalysed by enoyl-[acyl-carrier protein] reductase I: fabI (K3557_08265), K3557_15425. Alternatively: Butyryl-[acp] + NADP+ <=> But-2-enoyl-[acyl-carrier protein] + NADPH + H+ (R04430, EC 1.3.1.10). Catalysed by enoyl-[acyl-carrier protein] reductase I: fabI, K3557_15425.
Step 5: Butyryl-[acp] + Malonyl-[acyl-carrier protein] => 3-Oxohexanoyl-[acp]. Butyryl-[acp] + Malonyl-[acyl-carrier protein] <=> 3-Oxohexanoyl-[acp] + CO2 + Acyl-carrier protein (R04952, EC 2.3.1.179, 2.3.1.41). Catalysed by 3-oxoacyl-[acyl-carrier-protein] synthase I: fabB; 3-oxoacyl-[acyl-carrier-protein] synthase II: fabF.
Step 6: 3-Oxohexanoyl-[acp] => (3R)-3-Hydroxyhexanoyl-[acyl-carrier protein]. (3R)-3-Hydroxyhexanoyl-[acyl-carrier protein] + NADP+ <=> 3-Oxohexanoyl-[acp] + NADPH + H+ (R04953, EC 1.1.1.100). Catalysed by 3-oxoacyl-[acyl-carrier protein] reductase: fabG, K3557_11265, K3557_19945.
Step 7: (3R)-3-Hydroxyhexanoyl-[acyl-carrier protein] => trans-Hex-2-enoyl-[acp]. (3R)-3-Hydroxyhexanoyl-[acyl-carrier protein] <=> trans-Hex-2-enoyl-[acp] + H2O (R04954, EC 4.2.1.59). Catalysed by 3-hydroxyacyl-[acyl-carrier protein] dehydratase / trans-2-decenoyl-[acyl-carrier protein] isomerase: fabA; 3-hydroxyacyl-[acyl-carrier-protein] dehydratase: fabZ.
Step 8: trans-Hex-2-enoyl-[acp] => Hexanoyl-[acp]. Hexanoyl-[acp] + NAD+ <=> trans-Hex-2-enoyl-[acp] + NADH + H+ (R04955, EC 1.3.1.9). Catalysed by enoyl-[acyl-carrier protein] reductase I: fabI, K3557_15425. Alternatively: Hexanoyl-[acp] + NADP+ <=> trans-Hex-2-enoyl-[acp] + NADPH + H+ (R04956, EC 1.3.1.10). Catalysed by enoyl-[acyl-carrier protein] reductase I: fabI, K3557_15425.
Step 9: Hexanoyl-[acp] + Malonyl-[acyl-carrier protein] => 3-Oxooctanoyl-[acp]. Hexanoyl-[acp] + Malonyl-[acyl-carrier protein] <=> 3-Oxooctanoyl-[acp] + CO2 + Acyl-carrier protein (R04957, EC 2.3.1.179, 2.3.1.41). Catalysed by 3-oxoacyl-[acyl-carrier-protein] synthase I: fabB; 3-oxoacyl-[acyl-carrier-protein] synthase II: fabF.
Step 10: 3-Oxooctanoyl-[acp] => (3R)-3-Hydroxyoctanoyl-[acyl-carrier protein]. (3R)-3-Hydroxyoctanoyl-[acyl-carrier protein] + NADP+ <=> 3-Oxooctanoyl-[acp] + NADPH + H+ (R04536, EC 1.1.1.100). Catalysed by 3-oxoacyl-[acyl-carrier protein] reductase: fabG, K3557_11265, K3557_19945.
Step 11: (3R)-3-Hydroxyoctanoyl-[acyl-carrier protein] => trans-Oct-2-enoyl-[acp]. (3R)-3-Hydroxyoctanoyl-[acyl-carrier protein] <=> trans-Oct-2-enoyl-[acp] + H2O (R04537, EC 4.2.1.59). Catalysed by 3-hydroxyacyl-[acyl-carrier protein] dehydratase / trans-2-decenoyl-[acyl-carrier protein] isomerase: fabA; 3-hydroxyacyl-[acyl-carrier-protein] dehydratase: fabZ.
Step 12: trans-Oct-2-enoyl-[acp] => Octanoyl-[acp]. Octanoyl-[acp] + NAD+ <=> trans-Oct-2-enoyl-[acp] + NADH + H+ (R04958, EC 1.3.1.9). Catalysed by enoyl-[acyl-carrier protein] reductase I: fabI, K3557_15425. Alternatively: Octanoyl-[acp] + NADP+ <=> trans-Oct-2-enoyl-[acp] + NADPH + H+ (R04959, EC 1.3.1.10). Catalysed by enoyl-[acyl-carrier protein] reductase I: fabI, K3557_15425.
Step 13: Octanoyl-[acp] + Malonyl-[acyl-carrier protein] => 3-Oxodecanoyl-[acp]. Octanoyl-[acp] + Malonyl-[acyl-carrier protein] <=> 3-Oxodecanoyl-[acp] + CO2 + Acyl-carrier protein (R04960, EC 2.3.1.179, 2.3.1.41). Catalysed by 3-oxoacyl-[acyl-carrier-protein] synthase I: fabB; 3-oxoacyl-[acyl-carrier-protein] synthase II: fabF.
Step 14: 3-Oxodecanoyl-[acp] => (3R)-3-Hydroxydecanoyl-[acyl-carrier protein]. (3R)-3-Hydroxydecanoyl-[acyl-carrier protein] + NADP+ <=> 3-Oxodecanoyl-[acp] + NADPH (R04534, EC 1.1.1.100). Catalysed by 3-oxoacyl-[acyl-carrier protein] reductase: fabG, K3557_11265, K3557_19945.
Step 15: (3R)-3-Hydroxydecanoyl-[acyl-carrier protein] => trans-Dec-2-enoyl-[acp]. (3R)-3-Hydroxydecanoyl-[acyl-carrier protein] <=> trans-Dec-2-enoyl-[acp] + H2O (R04535, EC 4.2.1.59). Catalysed by 3-hydroxyacyl-[acyl-carrier protein] dehydratase / trans-2-decenoyl-[acyl-carrier protein] isomerase: fabA; 3-hydroxyacyl-[acyl-carrier-protein] dehydratase: fabZ.
Step 16: trans-Dec-2-enoyl-[acp] => Decanoyl-[acp]. Decanoyl-[acp] + NAD+ <=> trans-Dec-2-enoyl-[acp] + NADH + H+ (R04961, EC 1.3.1.9). Catalysed by enoyl-[acyl-carrier protein] reductase I: fabI, K3557_15425. Alternatively: Decanoyl-[acp] + NADP+ <=> trans-Dec-2-enoyl-[acp] + NADPH + H+ (R04962, EC 1.3.1.10). Catalysed by enoyl-[acyl-carrier protein] reductase I: fabI, K3557_15425.
Step 17: Decanoyl-[acp] + Malonyl-[acyl-carrier protein] => 3-Oxododecanoyl-[acp]. Decanoyl-[acp] + Malonyl-[acyl-carrier protein] <=> 3-Oxododecanoyl-[acp] + CO2 + Acyl-carrier protein (R04963, EC 2.3.1.179, 2.3.1.41). Catalysed by 3-oxoacyl-[acyl-carrier-protein] synthase I: fabB; 3-oxoacyl-[acyl-carrier-protein] synthase II: fabF.
Step 18: 3-Oxododecanoyl-[acp] => (3R)-3-Hydroxydodecanoyl-[acyl-carrier protein]. (3R)-3-Hydroxydodecanoyl-[acyl-carrier protein] + NADP+ <=> 3-Oxododecanoyl-[acp] + NADPH + H+ (R04964, EC 1.1.1.100). Catalysed by 3-oxoacyl-[acyl-carrier protein] reductase: fabG, K3557_11265, K3557_19945.
Step 19: (3R)-3-Hydroxydodecanoyl-[acyl-carrier protein] => trans-Dodec-2-enoyl-[acp]. (3R)-3-Hydroxydodecanoyl-[acyl-carrier protein] <=> trans-Dodec-2-enoyl-[acp] + H2O (R04965, EC 4.2.1.59). Catalysed by 3-hydroxyacyl-[acyl-carrier protein] dehydratase / trans-2-decenoyl-[acyl-carrier protein] isomerase: fabA; 3-hydroxyacyl-[acyl-carrier-protein] dehydratase: fabZ.
Step 20: trans-Dodec-2-enoyl-[acp] => Dodecanoyl-[acyl-carrier protein]. Dodecanoyl-[acyl-carrier protein] + NAD+ <=> trans-Dodec-2-enoyl-[acp] + NADH + H+ (R04724, EC 1.3.1.9). Catalysed by enoyl-[acyl-carrier protein] reductase I: fabI, K3557_15425. Alternatively: Dodecanoyl-[acyl-carrier protein] + NADP+ <=> trans-Dodec-2-enoyl-[acp] + NADPH + H+ (R04725, EC 1.3.1.10). Catalysed by enoyl-[acyl-carrier protein] reductase I: fabI, K3557_15425.
Step 21: Dodecanoyl-[acyl-carrier protein] + Malonyl-[acyl-carrier protein] => 3-Oxotetradecanoyl-[acp]. Dodecanoyl-[acyl-carrier protein] + Malonyl-[acyl-carrier protein] <=> 3-Oxotetradecanoyl-[acp] + CO2 + Acyl-carrier protein (R04726, EC 2.3.1.179, 2.3.1.41). Catalysed by 3-oxoacyl-[acyl-carrier-protein] synthase I: fabB; 3-oxoacyl-[acyl-carrier-protein] synthase II: fabF.
Step 22: 3-Oxotetradecanoyl-[acp] => (3R)-3-Hydroxytetradecanoyl-[acyl-carrier protein]. (3R)-3-Hydroxytetradecanoyl-[acyl-carrier protein] + NADP+ <=> 3-Oxotetradecanoyl-[acp] + NADPH + H+ (R04566, EC 1.1.1.100). Catalysed by 3-oxoacyl-[acyl-carrier protein] reductase: fabG, K3557_11265, K3557_19945.
Step 23: (3R)-3-Hydroxytetradecanoyl-[acyl-carrier protein] => trans-Tetradec-2-enoyl-[acp]. (3R)-3-Hydroxytetradecanoyl-[acyl-carrier protein] <=> trans-Tetradec-2-enoyl-[acp] + H2O (R04568, EC 4.2.1.59). Catalysed by 3-hydroxyacyl-[acyl-carrier protein] dehydratase / trans-2-decenoyl-[acyl-carrier protein] isomerase: fabA; 3-hydroxyacyl-[acyl-carrier-protein] dehydratase: fabZ.
Step 24: trans-Tetradec-2-enoyl-[acp] => Tetradecanoyl-[acp]. Tetradecanoyl-[acp] + NAD+ <=> trans-Tetradec-2-enoyl-[acp] + NADH + H+ (R04966, EC 1.3.1.9). Catalysed by enoyl-[acyl-carrier protein] reductase I: fabI, K3557_15425. Alternatively: Tetradecanoyl-[acp] + NADP+ <=> trans-Tetradec-2-enoyl-[acp] + NADPH + H+ (R04967, EC 1.3.1.10). Catalysed by enoyl-[acyl-carrier protein] reductase I: fabI, K3557_15425.
Step 25: Tetradecanoyl-[acp] + Malonyl-[acyl-carrier protein] => 3-Oxohexadecanoyl-[acp]. Tetradecanoyl-[acp] + Malonyl-[acyl-carrier protein] <=> 3-Oxohexadecanoyl-[acp] + CO2 + Acyl-carrier protein (R04968, EC 2.3.1.179, 2.3.1.41). Catalysed by 3-oxoacyl-[acyl-carrier-protein] synthase I: fabB; 3-oxoacyl-[acyl-carrier-protein] synthase II: fabF.
Step 26: 3-Oxohexadecanoyl-[acp] => (3R)-3-Hydroxypalmitoyl-[acyl-carrier protein]. (3R)-3-Hydroxypalmitoyl-[acyl-carrier protein] + NADP+ <=> 3-Oxohexadecanoyl-[acp] + NADPH + H+ (R04543, EC 1.1.1.100). Catalysed by 3-oxoacyl-[acyl-carrier protein] reductase: fabG, K3557_11265, K3557_19945.
Step 27: (3R)-3-Hydroxypalmitoyl-[acyl-carrier protein] => trans-Hexadec-2-enoyl-[acp]. (3R)-3-Hydroxypalmitoyl-[acyl-carrier protein] <=> trans-Hexadec-2-enoyl-[acp] + H2O (R04544, EC 4.2.1.59). Catalysed by 3-hydroxyacyl-[acyl-carrier protein] dehydratase / trans-2-decenoyl-[acyl-carrier protein] isomerase: fabA; 3-hydroxyacyl-[acyl-carrier-protein] dehydratase: fabZ.
Step 28: trans-Hexadec-2-enoyl-[acp] => Hexadecanoyl-[acp]. Hexadecanoyl-[acp] + NAD+ <=> trans-Hexadec-2-enoyl-[acp] + NADH + H+ (R04969, EC 1.3.1.9). Catalysed by enoyl-[acyl-carrier protein] reductase I: fabI, K3557_15425. Alternatively: Hexadecanoyl-[acp] + NADP+ <=> trans-Hexadec-2-enoyl-[acp] + NADPH + H+ (R04970, EC 1.3.1.10). Catalysed by enoyl-[acyl-carrier protein] reductase I: fabI, K3557_15425.

[Reaction sequence 2]
Step 1: Palmitoyl-CoA => trans-Hexadec-2-enoyl-CoA. Palmitoyl-CoA + FAD <=> trans-Hexadec-2-enoyl-CoA + FADH2 (R01279, EC 1.3.8.7, 1.3.8.8). Catalysed by acyl-CoA dehydrogenase: K3557_10395, K3557_18440; long-chain-acyl-CoA dehydrogenase: K3557_09995.
Step 2: trans-Hexadec-2-enoyl-CoA <=> (S)-3-Hydroxyhexadecanoyl-CoA. (S)-3-Hydroxyhexadecanoyl-CoA <=> trans-Hexadec-2-enoyl-CoA + H2O (R04738, EC 4.2.1.17). Catalysed by 3-hydroxyacyl-CoA dehydrogenase / enoyl-CoA hydratase / 3-hydroxybutyryl-CoA epimerase: K3557_10015.
Step 3: (S)-3-Hydroxyhexadecanoyl-CoA <=> 3-Oxopalmitoyl-CoA. (S)-3-Hydroxyhexadecanoyl-CoA + NAD+ <=> 3-Oxopalmitoyl-CoA + NADH + H+ (R04737, EC 1.1.1.35). Catalysed by 3-hydroxyacyl-CoA dehydrogenase / enoyl-CoA hydratase / 3-hydroxybutyryl-CoA epimerase: K3557_10015; 3-hydroxyacyl-CoA dehydrogenase: K3557_00405, K3557_13950.
Step 4: 3-Oxopalmitoyl-CoA <=> Tetradecanoyl-CoA + Acetyl-CoA. Tetradecanoyl-CoA + Acetyl-CoA <=> CoA + 3-Oxopalmitoyl-CoA (R03991, EC 2.3.1.16). Catalysed by acetyl-CoA acyltransferase: K3557_00410.
Step 5: Tetradecanoyl-CoA => trans-Tetradec-2-enoyl-CoA. Tetradecanoyl-CoA + FAD <=> trans-Tetradec-2-enoyl-CoA + FADH2 (R03990, EC 1.3.8.7, 1.3.8.8). Catalysed by acyl-CoA dehydrogenase: K3557_10395, K3557_18440; long-chain-acyl-CoA dehydrogenase: K3557_09995.
Step 6: trans-Tetradec-2-enoyl-CoA <=> (S)-3-Hydroxytetradecanoyl-CoA. (S)-3-Hydroxytetradecanoyl-CoA <=> trans-Tetradec-2-enoyl-CoA + H2O (R04740, EC 4.2.1.17). Catalysed by 3-hydroxyacyl-CoA dehydrogenase / enoyl-CoA hydratase / 3-hydroxybutyryl-CoA epimerase: K3557_10015.
Step 7: (S)-3-Hydroxytetradecanoyl-CoA <=> 3-Oxotetradecanoyl-CoA. (S)-3-Hydroxytetradecanoyl-CoA + NAD+ <=> 3-Oxotetradecanoyl-CoA + NADH (R04739, EC 1.1.1.35). Catalysed by 3-hydroxyacyl-CoA dehydrogenase / enoyl-CoA hydratase / 3-hydroxybutyryl-CoA epimerase: K3557_10015; 3-hydroxyacyl-CoA dehydrogenase: K3557_00405, K3557_13950.
Step 8: 3-Oxotetradecanoyl-CoA <=> Lauroyl-CoA + Acetyl-CoA. Lauroyl-CoA + Acetyl-CoA <=> CoA + 3-Oxotetradecanoyl-CoA (R03858, EC 2.3.1.16). Catalysed by acetyl-CoA acyltransferase: K3557_00410.
Step 9: Lauroyl-CoA => 2-trans-Dodecenoyl-CoA. Lauroyl-CoA + FAD <=> 2-trans-Dodecenoyl-CoA + FADH2 (R03857, EC 1.3.8.7, 1.3.8.8). Catalysed by acyl-CoA dehydrogenase: K3557_10395, K3557_18440; long-chain-acyl-CoA dehydrogenase: K3557_09995.
Step 10: 2-trans-Dodecenoyl-CoA <=> (S)-3-Hydroxydodecanoyl-CoA. (S)-3-Hydroxydodecanoyl-CoA <=> 2-trans-Dodecenoyl-CoA + H2O (R04170, EC 4.2.1.17). Catalysed by 3-hydroxyacyl-CoA dehydrogenase / enoyl-CoA hydratase / 3-hydroxybutyryl-CoA epimerase: K3557_10015.
Step 11: (S)-3-Hydroxydodecanoyl-CoA <=> 3-Oxododecanoyl-CoA. (S)-3-Hydroxydodecanoyl-CoA + NAD+ <=> 3-Oxododecanoyl-CoA + NADH + H+ (R04741, EC 1.1.1.35). Catalysed by 3-hydroxyacyl-CoA dehydrogenase / enoyl-CoA hydratase / 3-hydroxybutyryl-CoA epimerase: K3557_10015; 3-hydroxyacyl-CoA dehydrogenase: K3557_00405, K3557_13950.
Step 12: 3-Oxododecanoyl-CoA <=> Decanoyl-CoA + Acetyl-CoA. Decanoyl-CoA + Acetyl-CoA <=> CoA + 3-Oxododecanoyl-CoA (R04742, EC 2.3.1.16). Catalysed by acetyl-CoA acyltransferase: K3557_00410.
Step 13: Decanoyl-CoA => trans-Dec-2-enoyl-CoA. Decanoyl-CoA + FAD <=> trans-Dec-2-enoyl-CoA + FADH2 (R04754, EC 1.3.8.7, 1.3.8.8). Catalysed by acyl-CoA dehydrogenase: K3557_10395, K3557_18440; long-chain-acyl-CoA dehydrogenase: K3557_09995.
Step 14: trans-Dec-2-enoyl-CoA <=> (S)-Hydroxydecanoyl-CoA. (S)-Hydroxydecanoyl-CoA <=> trans-Dec-2-enoyl-CoA + H2O (R04744, EC 4.2.1.17). Catalysed by 3-hydroxyacyl-CoA dehydrogenase / enoyl-CoA hydratase / 3-hydroxybutyryl-CoA epimerase: K3557_10015.
Step 15: (S)-Hydroxydecanoyl-CoA <=> 3-Oxodecanoyl-CoA. (S)-Hydroxydecanoyl-CoA + NAD+ <=> 3-Oxodecanoyl-CoA + NADH + H+ (R04743, EC 1.1.1.35). Catalysed by 3-hydroxyacyl-CoA dehydrogenase: K3557_00405, K3557_13950.
Step 16: 3-Oxodecanoyl-CoA <=> Octanoyl-CoA + Acetyl-CoA. Octanoyl-CoA + Acetyl-CoA <=> CoA + 3-Oxodecanoyl-CoA (R03778, EC 2.3.1.16). Catalysed by acetyl-CoA acyltransferase: K3557_00410.
Step 17: Octanoyl-CoA => trans-Oct-2-enoyl-CoA. Octanoyl-CoA + FAD <=> trans-Oct-2-enoyl-CoA + FADH2 (R03777, EC 1.3.8.7, 1.3.8.8). Catalysed by acyl-CoA dehydrogenase: K3557_10395, K3557_18440; long-chain-acyl-CoA dehydrogenase: K3557_09995.
Step 18: trans-Oct-2-enoyl-CoA <=> (S)-3-Hydroxyoctanoyl-CoA. (S)-3-Hydroxyoctanoyl-CoA <=> trans-Oct-2-enoyl-CoA + H2O (R04746, EC 4.2.1.17). Catalysed by 3-hydroxyacyl-CoA dehydrogenase / enoyl-CoA hydratase / 3-hydroxybutyryl-CoA epimerase: K3557_10015.
Step 19: (S)-3-Hydroxyoctanoyl-CoA <=> 3-Oxooctanoyl-CoA. (S)-3-Hydroxyoctanoyl-CoA + NAD+ <=> 3-Oxooctanoyl-CoA + NADH + H+ (R04745, EC 1.1.1.35). Catalysed by 3-hydroxyacyl-CoA dehydrogenase / enoyl-CoA hydratase / 3-hydroxybutyryl-CoA epimerase: K3557_10015; 3-hydroxyacyl-CoA dehydrogenase: K3557_00405, K3557_13950.
Step 20: 3-Oxooctanoyl-CoA <=> Hexanoyl-CoA + Acetyl-CoA. Hexanoyl-CoA + Acetyl-CoA <=> CoA + 3-Oxooctanoyl-CoA (R04747, EC 2.3.1.16). Catalysed by acetyl-CoA acyltransferase: K3557_00410.
Step 21: Hexanoyl-CoA => trans-Hex-2-enoyl-CoA. Hexanoyl-CoA + FAD <=> trans-Hex-2-enoyl-CoA + FADH2 (R04751, EC 1.3.8.7, 1.3.8.8). Catalysed by acyl-CoA dehydrogenase: K3557_10395, K3557_18440; long-chain-acyl-CoA dehydrogenase: K3557_09995.
Step 22: trans-Hex-2-enoyl-CoA <=> (S)-Hydroxyhexanoyl-CoA. (S)-Hydroxyhexanoyl-CoA <=> trans-Hex-2-enoyl-CoA + H2O (R04749, EC 4.2.1.17). Catalysed by 3-hydroxyacyl-CoA dehydrogenase / enoyl-CoA hydratase / 3-hydroxybutyryl-CoA epimerase: K3557_10015.
Step 23: (S)-Hydroxyhexanoyl-CoA <=> 3-Oxohexanoyl-CoA. (S)-Hydroxyhexanoyl-CoA + NAD+ <=> 3-Oxohexanoyl-CoA + NADH + H+ (R04748, EC 1.1.1.35). Catalysed by 3-hydroxyacyl-CoA dehydrogenase / enoyl-CoA hydratase / 3-hydroxybutyryl-CoA epimerase: K3557_10015; 3-hydroxyacyl-CoA dehydrogenase: K3557_00405, K3557_13950.
Step 24: 3-Oxohexanoyl-CoA <=> Butanoyl-CoA + Acetyl-CoA. Acetyl-CoA + Butanoyl-CoA <=> CoA + 3-Oxohexanoyl-CoA (R01177, EC 2.3.1.16, 2.3.1.9). Catalysed by acetyl-CoA C-acetyltransferase: K3557_10005, K3557_14425, K3557_17915, K3557_19750; acetyl-CoA acyltransferase: K3557_00410.
Step 25: Butanoyl-CoA <=> Crotonoyl-CoA. Butanoyl-CoA + FAD <=> FADH2 + Crotonoyl-CoA (R01175, EC 1.3.8.7). Catalysed by acyl-CoA dehydrogenase: K3557_10395, K3557_18440.
Step 26: Crotonoyl-CoA <=> (S)-3-Hydroxybutanoyl-CoA. (S)-3-Hydroxybutanoyl-CoA <=> Crotonoyl-CoA + H2O (R03026, EC 4.2.1.17). Catalysed by 3-hydroxyacyl-CoA dehydrogenase / enoyl-CoA hydratase / 3-hydroxybutyryl-CoA epimerase: K3557_10015.
Step 27: (S)-3-Hydroxybutanoyl-CoA <=> Acetoacetyl-CoA. (S)-3-Hydroxybutanoyl-CoA + NAD+ <=> Acetoacetyl-CoA + NADH + H+ (R01975, EC 1.1.1.35). Catalysed by 3-hydroxyacyl-CoA dehydrogenase / enoyl-CoA hydratase / 3-hydroxybutyryl-CoA epimerase: K3557_10015; 3-hydroxyacyl-CoA dehydrogenase: K3557_00405, K3557_13950.
Step 28: Acetoacetyl-CoA <=> Acetyl-CoA. 2 Acetyl-CoA <=> CoA + Acetoacetyl-CoA (R00238, EC 2.3.1.16, 2.3.1.9). Catalysed by acetyl-CoA C-acetyltransferase: K3557_10005, K3557_14425, K3557_17915, K3557_19750; acetyl-CoA acyltransferase: K3557_00410.

[Reaction sequence 3 (genes listed for only part of it)]
Step 1: Acetyl-CoA => Malonyl-CoA. ATP + Acetyl-CoA + HCO3- <=> ADP + Orthophosphate + Malonyl-CoA (R00742, EC 6.4.1.2). Catalysed by acetyl-CoA carboxylase, biotin carboxylase subunit: accC (K3557_09720); acetyl-CoA carboxylase carboxyl transferase subunit alpha: K3557_01870; acetyl-CoA carboxylase carboxyl transferase subunit beta: accD (K3557_20120); acetyl-CoA carboxylase biotin carboxyl carrier protein: accB (K3557_09715).
Step 2: Malonyl-CoA => Malonyl-[acyl-carrier protein]. Malonyl-CoA + Acyl-carrier protein <=> CoA + Malonyl-[acyl-carrier protein] (R01626, EC 2.3.1.39). Catalysed by [acyl-carrier-protein] S-malonyltransferase: fabD (K3557_07700), K3557_19380.
Step 3: From the substrate of step 1: Acetyl-CoA => Acetyl-[acyl-carrier protein]. Reaction R01624. No gene is listed for this step.
Step 4: Acetyl-[acyl-carrier protein] + Malonyl-[acyl-carrier protein] => Acetoacetyl-[acp]. Reaction R04355 (fabB, fabF), as in step 1 of reaction sequence 1.
Alternative to steps 3-4: Acetyl-CoA + Malonyl-[acyl-carrier protein] => Acetoacetyl-[acp]. Acetyl-CoA + Malonyl-[acyl-carrier protein] <=> Acetoacetyl-[acp] + CoA + CO2 (R10707, EC 2.3.1.180). Catalysed by 3-oxoacyl-[acyl-carrier-protein] synthase III: K3557_06260.

[Further reactions]
Hexadecanoic acid => Palmitoyl-CoA. ATP + Hexadecanoic acid + CoA <=> AMP + Palmitoyl-CoA + Diphosphate (R01280, EC 6.2.1.3). Catalysed by long-chain-fatty-acid---CoA ligase: K3557_09705, K3557_13555, K3557_17680.
Hexadecanoyl-[acp] => 3-Oxostearoyl-[acp]. Hexadecanoyl-[acp] + Malonyl-[acyl-carrier protein] <=> 3-Oxostearoyl-[acp] + Acyl-carrier protein + CO2 (R07762, EC 2.3.1.179, 2.3.1.41). Catalysed by 3-oxoacyl-[acyl-carrier-protein] synthase I: fabB; 3-oxoacyl-[acyl-carrier-protein] synthase II: fabF.
3-Oxostearoyl-[acp] => (3R)-3-Hydroxyoctadecanoyl-[acyl-carrier protein]. 3-Oxostearoyl-[acp] + NADPH + H+ <=> (3R)-3-Hydroxyoctadecanoyl-[acyl-carrier protein] + NADP+ (R07763, EC 1.1.1.100). Catalysed by 3-oxoacyl-[acyl-carrier protein] reductase: fabG, K3557_11265, K3557_19945.
(3R)-3-Hydroxyoctadecanoyl-[acyl-carrier protein] => (2E)-Octadecenoyl-[acp]. (3R)-3-Hydroxyoctadecanoyl-[acyl-carrier protein] <=> (2E)-Octadecenoyl-[acp] + H2O (R07764, EC 2.3.1.-, 4.2.1.-). Catalysed by 3-hydroxyacyl-[acyl-carrier-protein] dehydratase: fabZ.
(2E)-Octadecenoyl-[acp] => Octadecanoyl-[acyl-carrier protein]. (2E)-Octadecenoyl-[acp] + NADH + H+ <=> Octadecanoyl-[acyl-carrier protein] + NAD+ (R07765, EC 1.3.1.9). Catalysed by enoyl-[acyl-carrier protein] reductase I: fabI, K3557_15425.

Name of this pathway: Fatty acid metabolism - Leisingera sp. M523
KEGG pathway leim01212
Class: Pathway map

[Modules complete in this genome]
beta-Oxidation, acyl-CoA synthesis (M00086)
Fatty acid biosynthesis, initiation (M00082)
Fatty acid biosynthesis, elongation (M00083)
beta-Oxidation (M00087)
